One subsystem of Model Exported from COBRA Toolbox (emilpaulitz/PCM), a genome-scale metabolic model of an organism or community that the file does not name: 4 reactions and 2 genes.

1. L-Aspartate:2-oxoglutarate aminotransferase, EC 2.6.1.1
   alpha-Ketoglutarate, 2-Oxoglutarate + Aspartate => Glutamate + Oxaloacetate  (chloroplast)
   Genes: ATAre_2_2G21970

2. L-Aspartate:2-oxoglutarate aminotransferase (reversible), EC 2.6.1.1
   Glutamate + Oxaloacetate => alpha-Ketoglutarate, 2-Oxoglutarate + Aspartate  (chloroplast)
   Genes: ATAre_2_2G21970

3. L-Aspartate:2-oxoglutarate aminotransferase, EC 2.6.1.1
   alpha-Ketoglutarate, 2-Oxoglutarate + Aspartate => Glutamate + Oxaloacetate  (chloroplast)
   Genes: ATAre_2_4G38760

4. L-Aspartate:2-oxoglutarate aminotransferase (reversible), EC 2.6.1.1
   Glutamate + Oxaloacetate => alpha-Ketoglutarate, 2-Oxoglutarate + Aspartate  (chloroplast)
   Genes: ATAre_2_4G38760

Subsystem: MetaCyc:L-aspartate biosynthesis